Metabolic pathways - Thermotoga petrophila RKU-1 (part 5 of 5)
KEGG pathway tpt01100
Organism: Thermotoga petrophila RKU-1 (Prokaryotes > Bacteria > Thermotogota > Thermotoga)
Derived from the reference map by orthology, which does not show that the pathway is active here.

[Further reactions]
  Nicotinate <=> Nicotinamide. Nicotinamide + H2O <=> Nicotinate + Ammonia (R01268, EC 3.5.1.19). Catalysed by nicotinamidase/pyrazinamidase: Tpet_0445.
  Nicotinate D-ribonucleotide <=> Deamino-NAD+. Deamino-NAD+ + H2O <=> AMP + Nicotinate D-ribonucleotide (R03004, EC 3.6.1.9). Catalysed by nucleoside triphosphate diphosphatase: Tpet_0014.
  Nicotinate D-ribonucleotide <=> Nicotinate D-ribonucleoside. Nicotinate D-ribonucleotide + H2O <=> Nicotinate D-ribonucleoside + Orthophosphate (R03346, EC 3.1.3.5). Catalysed by 5'/3'-nucleotidase: Tpet_1129; 5'-nucleotidase / UDP-sugar diphosphatase: Tpet_0919.
  Nicotinate D-ribonucleoside <=> Nicotinate. Nicotinate D-ribonucleoside + Orthophosphate <=> Nicotinate + alpha-D-Ribose 1-phosphate + H+ (R02295, EC 2.4.2.1). Catalysed by purine-nucleoside phosphorylase: Tpet_1032, Tpet_1196.
  NAD+ <=> NADP+. ATP + NAD+ <=> ADP + NADP+ (R00104, EC 2.7.1.23). Catalysed by NAD+ kinase: Tpet_1028.
  NAD+ <=> Nicotinamide. NAD+ + Histone N6-acetyl-L-lysine + H2O <=> Nicotinamide + Histone-L-lysine + O-Acetyl-ADP-ribose + H+ (R10633, EC 2.3.1.286). Catalysed by NAD-dependent protein deacetylase/lipoamidase: Tpet_0430.
  NAD+ <=> Nicotinamide. NAD+ + Protein N6-acetyl-L-lysine + H2O <=> Nicotinamide + Protein lysine + O-Acetyl-ADP-ribose + H+ (R10634, EC 2.3.1.286). Catalysed by NAD-dependent protein deacetylase/lipoamidase: Tpet_0430.
  dGDP <=> dGTP. dGTP + Pyruvate <=> dGDP + Phosphoenolpyruvate (R01858, EC 2.7.1.40). Catalysed by pyruvate kinase: Tpet_0716.
  dGDP <=> dGMP. ATP + dGMP <=> ADP + dGDP (R02090, EC 2.7.4.8). Catalysed by guanylate kinase: Tpet_0985.
  dCDP <=> dCMP. ATP + dCMP <=> ADP + dCDP (R01665, EC 2.7.4.25). Catalysed by CMP/dCMP kinase: Tpet_1351.
  1,4-beta-D-Mannan <=> D-Mannose. 1,4-beta-D-Mannan + (n-1) H2O <=> n D-Mannose (R01332, EC 3.2.1.78). Catalysed by mannan endo-1,4-beta-mannosidase: Tpet_1542.
  4-Guanidinobutanamide <=> 4-Guanidinobutanoate. 4-Guanidinobutanamide + H2O <=> 4-Guanidinobutanoate + Ammonia (R03180, EC 3.5.1.4). Catalysed by amidase: Tpet_0805.
  Indole <=> L-Tryptophan. L-Serine + Indole <=> L-Tryptophan + H2O (R00674, EC 4.2.1.20). Catalysed by tryptophan synthase alpha chain: Tpet_0788; tryptophan synthase beta chain: Tpet_0787; tryptophan synthase beta chain: Tpet_0382.
  D-Gluconic acid <=> 6-Phospho-D-gluconate. ATP + D-Gluconic acid <=> ADP + 6-Phospho-D-gluconate (R01737, EC 2.7.1.12). Catalysed by gluconokinase: Tpet_0477.
  O-Phospho-L-serine <=> L-Cysteine. O-Phospho-L-serine + Hydrogen sulfide <=> L-Cysteine + Orthophosphate (R07274, EC 2.5.1.47). Catalysed by cysteine synthase: Tpet_0266.
  Thymine <=> Thymidine. Thymidine + Orthophosphate <=> Thymine + 2-Deoxy-D-ribose 1-phosphate (R01570, EC 2.4.2.2). Catalysed by pyrimidine-nucleoside phosphorylase: Tpet_1138.
  Thymidine <=> dTMP. ATP + Thymidine <=> ADP + dTMP (R01567, EC 2.7.1.21). Catalysed by thymidine kinase: Tpet_0519.
  dTTP <=> dTMP. dTTP + H2O <=> dTMP + Diphosphate (R11323, EC 3.6.1.9, 3.6.1.-). Catalysed by nucleoside triphosphate diphosphatase: Tpet_0014; nucleoside triphosphate pyrophosphatase: Tpet_1236.
  Thymidine <=> dTMP. dTMP + H2O <=> Thymidine + Orthophosphate (R01569, EC 3.1.3.5). Catalysed by 5'/3'-nucleotidase: Tpet_1129; 5'-nucleotidase / UDP-sugar diphosphatase: Tpet_0919.
  Biotin <=> Biotinyl-5'-AMP. ATP + Biotin <=> Diphosphate + Biotinyl-5'-AMP (R01074, EC 6.3.4.15). Catalysed by BirA family transcriptional regulator, biotin operon repressor / biotin---[acetyl-CoA-carboxylase] ligase: Tpet_0700.
  Biotinyl-5'-AMP <=> Holo-[carboxylase]. Biotinyl-5'-AMP + Apo-[carboxylase] <=> AMP + Holo-[carboxylase] (R05145, EC 6.3.4.15). Catalysed by BirA family transcriptional regulator, biotin operon repressor / biotin---[acetyl-CoA-carboxylase] ligase: Tpet_0700.
  Starch <=> Dextrin. Starch <=> Dextrin + Maltose (R02112, EC 3.2.1.1, 3.2.1.133). Catalysed by alpha-amylase: Tpet_0965; cyclomaltodextrinase / maltogenic alpha-amylase / neopullulanase: Tpet_0969, Tpet_1141.
  Cyclomaltodextrin <=> Maltodextrin. Cyclomaltodextrin + H2O <=> Maltodextrin (R03122, EC 3.2.1.54). Catalysed by cyclomaltodextrinase / maltogenic alpha-amylase / neopullulanase: Tpet_0969, Tpet_1141.
  Maltodextrin <=> Maltose. Maltodextrin + H2O <=> Maltose (R11262, EC 3.2.1.1, 3.2.1.133). Catalysed by alpha-amylase: Tpet_0965; cyclomaltodextrinase / maltogenic alpha-amylase / neopullulanase: Tpet_0969, Tpet_1141.
  Maltose <=> D-Glucose. Amylose + n D-Glucose <=> n Maltose (R05196, EC 2.4.1.25). Catalysed by 4-alpha-glucanotransferase: Tpet_0554.
  S-Adenosyl-L-homocysteine <=> S-Inosyl-L-homocysteine. S-Adenosyl-L-homocysteine + H2O <=> S-Inosyl-L-homocysteine + Ammonia (R00193, EC 3.5.4.28). Catalysed by 5-methylthioadenosine/S-adenosylhomocysteine deaminase: Tpet_1806.
  Tetrahydrobiopterin <=> 7,8-Dihydrobiopterin. Tetrahydrobiopterin + NADP+ <=> 7,8-Dihydrobiopterin + NADPH + H+ (R11765, EC 1.5.1.3). Catalysed by dihydrofolate reductase: Tpet_1150.
  Naringenin 7-O-beta-D-glucoside <=> Naringin. Naringin + H2O <=> Naringenin 7-O-beta-D-glucoside + beta-L-Rhamnose (R13064, EC 3.2.1.40). Catalysed by alpha-L-rhamnosidase: Tpet_1682.
  Naringenin <=> Naringenin 7-O-beta-D-glucoside. Naringenin 7-O-beta-D-glucoside + H2O <=> Naringenin + beta-D-Glucose (R13081, EC 3.2.1.21). Catalysed by beta-glucosidase: Tpet_0898; beta-glucosidase: Tpet_0952.
  (S)-4-Hydroxymandelonitrile <=> Dhurrin. Dhurrin + H2O <=> (S)-4-Hydroxymandelonitrile + beta-D-Glucose (R10035, EC 3.2.1.21). Catalysed by beta-glucosidase: Tpet_0898; beta-glucosidase: Tpet_0952.
  L-Ribulose 5-phosphate <=> L-Ribulose. ATP + L-Ribulose <=> ADP + L-Ribulose 5-phosphate (R02439, EC 2.7.1.16). Catalysed by ribulokinase: Tpet_0628.
  Propanoate <=> Propanoyl phosphate. ATP + Propanoate <=> ADP + Propanoyl phosphate (R01353, EC 2.7.2.1). Catalysed by acetate kinase: Tpet_0650.
  D-Tagatose 6-phosphate <=> D-Tagatose 1,6-bisphosphate. D-Tagatose 6-phosphate + ATP <=> D-Tagatose 1,6-bisphosphate + ADP (R03236, EC 2.7.1.11). Catalysed by 6-phosphofructokinase 1: Tpet_0715; ATP-dependent phosphofructokinase / diphosphate-dependent phosphofructokinase: Tpet_0623.
  D-Tagatose 6-phosphate <=> D-Tagatose 1,6-bisphosphate. CTP + D-Tagatose 6-phosphate <=> CDP + D-Tagatose 1,6-bisphosphate (R03237, EC 2.7.1.11). Catalysed by 6-phosphofructokinase 1: Tpet_0715.
  D-Tagatose 6-phosphate <=> D-Tagatose 1,6-bisphosphate. UTP + D-Tagatose 6-phosphate <=> UDP + D-Tagatose 1,6-bisphosphate (R03238, EC 2.7.1.11). Catalysed by 6-phosphofructokinase 1: Tpet_0715.
  D-Tagatose 6-phosphate <=> D-Tagatose 1,6-bisphosphate. ITP + D-Tagatose 6-phosphate <=> IDP + D-Tagatose 1,6-bisphosphate (R03239, EC 2.7.1.11). Catalysed by 6-phosphofructokinase 1: Tpet_0715.
  myo-Inositol 4-phosphate <=> myo-Inositol. myo-Inositol 4-phosphate + H2O <=> myo-Inositol + Orthophosphate (R01186, EC 3.1.3.25). Catalysed by myo-inositol-1(or 4)-monophosphatase: Tpet_1378.
  1D-myo-Inositol 3-phosphate <=> CDP-1L-myo-inositol. CTP + 1D-myo-Inositol 3-phosphate <=> Diphosphate + CDP-1L-myo-inositol (R09669, EC 2.7.7.74). Catalysed by 1L-myo-inositol 1-phosphate cytidylyltransferase: Tpet_1374.
  CDP-1L-myo-inositol <=> Bis(1L-myo-inositol)-3,1'-phosphate 1-phosphate. CDP-1L-myo-inositol + 1D-myo-Inositol 3-phosphate <=> CMP + Bis(1L-myo-inositol)-3,1'-phosphate 1-phosphate (R09670, EC 2.7.8.34). Catalysed by CDP-L-myo-inositol myo-inositolphosphotransferase: Tpet_1375.
  Glycerone <=> Glycerol. Glycerol + NAD+ <=> Glycerone + NADH + H+ (R01034, EC 1.1.1.6). Catalysed by glycerol dehydrogenase: Tpet_0498.
  3'-Phosphoadenylyl sulfate <=> Adenylyl sulfate. 3'-Phosphoadenylyl sulfate + H2O <=> Adenylyl sulfate + Orthophosphate (R00508, EC 3.1.3.7). Catalysed by bifunctional oligoribonuclease and PAP phosphatase NrnA: Tpet_1197.
  D-Galactose <=> D-Tagatose (R13545, EC 5.3.1.4). Catalysed by L-arabinose isomerase: Tpet_0648.
  Arabinan <=> L-Arabinose. Arabinan + H2O <=> Arabinan + L-Arabinose (R01762, EC 3.2.1.55). Catalysed by alpha-L-arabinofuranosidase: Tpet_0631, Tpet_0633.
  Lactose <=> alpha-D-Glucose + D-Galactose. Lactose + H2O <=> alpha-D-Glucose + D-Galactose (R01678, EC 3.2.1.23). Catalysed by beta-galactosidase: Tpet_1559.
  Raffinose <=> Sucrose. Raffinose + H2O <=> D-Galactose + Sucrose (R01103, EC 3.2.1.22). Catalysed by alpha-galactosidase: Tpet_1560.
  Raffinose <=> Melibiose. Raffinose + H2O <=> Melibiose + D-Fructose (R02410, EC 3.2.1.26). Catalysed by beta-fructofuranosidase: Tpet_1379.
  Melibiose <=> D-Glucose. Melibiose + H2O <=> D-Galactose + D-Glucose (R01101, EC 3.2.1.22). Catalysed by alpha-galactosidase: Tpet_1560.
  Stachyose <=> D-Gal alpha 1->6D-Gal alpha 1->6D-Glucose. Stachyose + H2O <=> D-Gal alpha 1->6D-Gal alpha 1->6D-Glucose + D-Fructose (R03635, EC 3.2.1.26). Catalysed by beta-fructofuranosidase: Tpet_1379.
  D-Gal alpha 1->6D-Gal alpha 1->6D-Glucose <=> D-Galactose. D-Gal alpha 1->6D-Gal alpha 1->6D-Glucose + H2O <=> D-Galactose + Melibiose (R05549, EC 3.2.1.22). Catalysed by alpha-galactosidase: Tpet_1560.
  Raffinose <=> Stachyose. Stachyose + H2O <=> Raffinose + D-Galactose (R03634, EC 3.2.1.22). Catalysed by alpha-galactosidase: Tpet_1560.
  sn-Glycerol 3-phosphate <=> Glycerone phosphate. sn-Glycerol 3-phosphate + NAD+ <=> Glycerone phosphate + NADH + H+ (R00842, EC 1.1.1.94). Catalysed by glycerol-3-phosphate dehydrogenase (NAD(P)+): Tpet_0529.
  sn-Glycerol 3-phosphate <=> Glycerone phosphate. sn-Glycerol 3-phosphate + NADP+ <=> Glycerone phosphate + NADPH + H+ (R00844, EC 1.1.1.94). Catalysed by glycerol-3-phosphate dehydrogenase (NAD(P)+): Tpet_0529.
  sn-Glycerol 3-phosphate <=> Glycerol. ATP + Glycerol <=> ADP + sn-Glycerol 3-phosphate (R00847, EC 2.7.1.30). Catalysed by glycerol kinase: Tpet_1364.
  sn-Glycerol 3-phosphate <=> Glycerone phosphate. sn-Glycerol 3-phosphate + FAD <=> Glycerone phosphate + FADH2 (R00848, EC 1.1.5.3). Catalysed by glycerol-3-phosphate dehydrogenase: Tpet_1362.
  sn-Glycerol 3-phosphate <=> 1-Acyl-sn-glycerol 3-phosphate. Acyl phosphate + sn-Glycerol 3-phosphate <=> 1-Acyl-sn-glycerol 3-phosphate + Orthophosphate (R12241, EC 2.3.1.275). Catalysed by acyl phosphate:glycerol-3-phosphate acyltransferase: Tpet_1347.
  1,2-Diacyl-sn-glycerol <=> Phosphatidate. ATP + 1,2-Diacyl-sn-glycerol <=> ADP + Phosphatidate (R02240, EC 2.7.1.107). Catalysed by diacylglycerol kinase (ATP): Tpet_0513.
  Diglucosyldiacylglycerol <=> Glycerophosphoglycoglycerolipid. Phosphatidylglycerol + Diglucosyldiacylglycerol <=> 1,2-Diacyl-sn-glycerol + Glycerophosphoglycoglycerolipid (R05081, EC 2.7.8.20). Catalysed by lipoteichoic acid synthase: Tpet_0999.
  alpha-Kojibiosyldiacylglycerol <=> Glycerophosphoglycoglycerolipid. Phosphatidylglycerol + alpha-Kojibiosyldiacylglycerol <=> 1,2-Diacyl-sn-glycerol + Glycerophosphoglycoglycerolipid (R10849, EC 2.7.8.20). Catalysed by lipoteichoic acid synthase: Tpet_0999.
  [Glycine cleavage system H]-N6-octanoyl-L-lysine <=> Dihydrolipoylprotein (R12691). Catalysed by lipoyl synthase: Tpet_0920; lipoyl synthase: Tpet_0681.
  N-Acetyl-D-glucosamine 6-phosphate <=> D-Glucosamine 6-phosphate. N-Acetyl-D-glucosamine 6-phosphate + H2O <=> D-Glucosamine 6-phosphate + Acetate (R02059, EC 3.5.1.25). Catalysed by N-acetylglucosamine-6-phosphate deacetylase: Tpet_0114.
  Lactosylceramide <=> Globotriaosylceramide. H2O + Globotriaosylceramide <=> D-Galactose + Lactosylceramide (R05961, EC 3.2.1.22). Catalysed by alpha-galactosidase: Tpet_1560.
  CDP-diacylglycerol <=> Phosphatidylglycerophosphate. CDP-diacylglycerol + sn-Glycerol 3-phosphate <=> CMP + Phosphatidylglycerophosphate (R01801, EC 2.7.8.5). Catalysed by CDP-diacylglycerol---glycerol-3-phosphate 3-phosphatidyltransferase: Tpet_0936.
  Phosphatidylglycerophosphate <=> Phosphatidylglycerol. Phosphatidylglycerophosphate + H2O <=> Phosphatidylglycerol + Orthophosphate (R02029, EC 3.1.3.27). Catalysed by phosphatidylglycerophosphatase: Tpet_0754.
  D-Glucose 6-phosphate <=> D-Glucose. ATP + D-Glucose <=> ADP + D-Glucose 6-phosphate (R00299, EC 2.7.1.2). Catalysed by glucokinase: Tpet_1323.
  D-Glucose 6-phosphate <=> D-Fructose 6-phosphate (R00771, EC 5.3.1.9). Catalysed by glucose-6-phosphate isomerase: Tpet_1398.
  D-Glucose 6-phosphate <=> 1D-myo-Inositol 3-phosphate (R07324, EC 5.5.1.4). Catalysed by myo-inositol-1-phosphate synthase: Tpet_1373.
  Lactosylceramide <=> Glucosylceramide. Lactosylceramide + H2O <=> Glucosylceramide + D-Galactose (R03355, EC 3.2.1.23). Catalysed by beta-galactosidase: Tpet_1559.
  L-Fucose <=> L-Fuculose (R03163, EC 5.3.1.25, 5.3.1.3). Catalysed by L-fucose/D-arabinose isomerase: Tpet_0610.
  4-Hydroxy-2-oxoglutarate <=> Glyoxylate. 4-Hydroxy-2-oxoglutarate <=> Pyruvate + Glyoxylate (R00470, EC 4.1.3.42). Catalysed by 2-dehydro-3-deoxyphosphogluconate aldolase / (4S)-4-hydroxy-2-oxoglutarate aldolase: Tpet_0858.
  ITP <=> IMP. ITP + H2O <=> IMP + Diphosphate (R00720, EC 3.6.1.66). Catalysed by XTP/dITP diphosphohydrolase: Tpet_0766; nucleoside triphosphate diphosphatase: Tpet_0014.
  D-Ribose <=> D-Ribose 5-phosphate. ATP + D-Ribose <=> ADP + D-Ribose 5-phosphate (R01051, EC 2.7.1.15). Catalysed by ribokinase: Tpet_1789.
  ADP-ribose <=> D-Ribose 5-phosphate. ADP-ribose + H2O <=> AMP + D-Ribose 5-phosphate (R01054, EC 3.6.1.13, 3.6.1.-). Catalysed by ADP-ribose diphosphatase: Tpet_1572.
  Butanoylphosphate <=> Butanoyl-CoA. Butanoyl-CoA + Orthophosphate <=> CoA + Butanoylphosphate (R01174, EC 2.3.1.19). Catalysed by phosphate butyryltransferase: Tpet_1042.
  O-Acetyl-L-homoserine <=> L-Homocysteine. O-Acetyl-L-homoserine + Hydrogen sulfide <=> L-Homocysteine + Acetate (R01287, EC 2.5.1.49). Catalysed by O-acetylhomoserine (thiol)-lyase: Tpet_0045.
  D-Xylose <=> D-Xylulose (R01432, EC 5.3.1.5). Catalysed by xylose isomerase: Tpet_1124.
  Cob(I)alamin <=> Cobamide coenzyme. ATP + Cob(I)alamin <=> Triphosphate + Cobamide coenzyme (R01492, EC 2.5.1.17). Catalysed by cob(I)alamin adenosyltransferase: Tpet_1328.
  Deoxycytidine <=> dCMP. dCMP + H2O <=> Deoxycytidine + Orthophosphate (R01664, EC 3.1.3.5). Catalysed by 5'/3'-nucleotidase: Tpet_1129; 5'-nucleotidase / UDP-sugar diphosphatase: Tpet_0919.
  Butanoylphosphate <=> Butanoic acid. ATP + Butanoic acid <=> ADP + Butanoylphosphate (R01688, EC 2.7.2.7). Catalysed by butyrate kinase: Tpet_1041.
  (R)-S-Lactoylglutathione <=> (R)-Lactate. (R)-S-Lactoylglutathione + H2O <=> Glutathione + (R)-Lactate (R01736, EC 3.1.2.6). Catalysed by hydroxyacylglutathione hydrolase: Tpet_0790.
  O-Acetyl-L-homoserine <=> L-Homoserine. Acetyl-CoA + L-Homoserine <=> CoA + O-Acetyl-L-homoserine (R01776, EC 2.3.1.31). Catalysed by homoserine O-succinyltransferase/O-acetyltransferase: Tpet_0046.
  O-Acetyl-L-homoserine <=> L-Homocysteine. O-Acetyl-L-homoserine + Thiosulfate + Thioredoxin + H+ <=> L-Homocysteine + Sulfite + Thioredoxin disulfide + Acetate (R02026). Catalysed by O-acetylhomoserine (thiol)-lyase: Tpet_0045.
  (S)-Lactaldehyde <=> Methylglyoxal. (S)-Lactaldehyde + NAD+ <=> Methylglyoxal + NADH + H+ (R10715, EC 1.1.1.6). Catalysed by glycerol dehydrogenase: Tpet_0498.
  Nicotinamide-beta-riboside <=> Nicotinamide. Nicotinamide-beta-riboside + Orthophosphate <=> Nicotinamide + alpha-D-Ribose 1-phosphate (R02294, EC 2.4.2.1). Catalysed by purine-nucleoside phosphorylase: Tpet_1032, Tpet_1196.
  Nicotinamide-beta-riboside <=> Nicotinamide D-ribonucleotide. Nicotinamide D-ribonucleotide + H2O <=> Nicotinamide-beta-riboside + Orthophosphate (R02323, EC 3.1.3.5). Catalysed by 5'/3'-nucleotidase: Tpet_1129; 5'-nucleotidase / UDP-sugar diphosphatase: Tpet_0919.
  Nicotinamide D-ribonucleotide <=> NAD+. NAD+ + H2O <=> AMP + Nicotinamide D-ribonucleotide (R00103, EC 3.6.1.9). Catalysed by nucleoside triphosphate diphosphatase: Tpet_0014.
  Nicotinamide D-ribonucleotide <=> NAD+. ATP + Nicotinamide D-ribonucleotide <=> Diphosphate + NAD+ (R00137, EC 2.7.7.18). Catalysed by nicotinate-nucleotide adenylyltransferase: Tpet_0827.
  L-Rhamnose <=> L-Rhamnulose (R02437, EC 5.3.1.14). Catalysed by L-rhamnose isomerase / sugar isomerase: Tpet_1673.
  L-Rhamnulose <=> L-Rhamnulose 1-phosphate. ATP + L-Rhamnulose <=> ADP + L-Rhamnulose 1-phosphate (R03014, EC 2.7.1.5). Catalysed by rhamnulokinase: Tpet_1671.
  L-Rhamnulose 1-phosphate <=> Glycerone phosphate. L-Rhamnulose 1-phosphate <=> Glycerone phosphate + (S)-Lactaldehyde (R02263, EC 4.1.2.19). Catalysed by rhamnulose-1-phosphate aldolase: Tpet_1672.
  Deoxycytidine <=> Deoxyuridine. Deoxycytidine + H2O <=> Deoxyuridine + Ammonia (R02485, EC 3.5.4.5). Catalysed by cytidine deaminase: Tpet_0081.
  Deoxyuridine <=> dUMP. ATP + Deoxyuridine <=> ADP + dUMP (R02099, EC 2.7.1.21). Catalysed by thymidine kinase: Tpet_0519.
  Deoxyuridine <=> dUMP. dUMP + H2O <=> Deoxyuridine + Orthophosphate (R02102, EC 3.1.3.5). Catalysed by 5'/3'-nucleotidase: Tpet_1129; 5'-nucleotidase / UDP-sugar diphosphatase: Tpet_0919.
  Deoxyuridine <=> Uracil. Deoxyuridine + Orthophosphate <=> Uracil + 2-Deoxy-D-ribose 1-phosphate (R02484, EC 2.4.2.2, 2.4.2.1). Catalysed by pyrimidine-nucleoside phosphorylase: Tpet_1138; purine-nucleoside phosphorylase: Tpet_1032, Tpet_1196.
  beta-D-Fructose 6-phosphate <=> alpha-D-Glucose 6-phosphate. alpha-D-Glucose 6-phosphate <=> beta-D-Fructose 6-phosphate (R02740, EC 5.3.1.9). Catalysed by glucose-6-phosphate isomerase: Tpet_1398.
  2-Deoxy-D-ribose 1-phosphate <=> 2-Deoxy-D-ribose 5-phosphate (R02749, EC 5.4.2.7). Catalysed by phosphopentomutase: Tpet_0758.
  2-Deoxy-D-ribose 5-phosphate <=> D-Glyceraldehyde 3-phosphate. 2-Deoxy-D-ribose 5-phosphate <=> D-Glyceraldehyde 3-phosphate + Acetaldehyde (R01066, EC 4.1.2.4). Catalysed by deoxyribose-phosphate aldolase: Tpet_1233.
  2-Deoxy-D-ribose 5-phosphate <=> Deoxyribose. 2-Deoxy-D-ribose 5-phosphate + ADP <=> Deoxyribose + ATP (R02750, EC 2.7.1.15). Catalysed by ribokinase: Tpet_1789.
  3-Oxoacyl-[acyl-carrier protein] <=> (3R)-3-Hydroxyacyl-[acyl-carrier protein]. (3R)-3-Hydroxyacyl-[acyl-carrier protein] + NADP+ <=> 3-Oxoacyl-[acyl-carrier protein] + NADPH + H+ (R02767, EC 1.1.1.100). Catalysed by 3-oxoacyl-[acyl-carrier protein] reductase: Tpet_1020, Tpet_1580.
  (3R)-3-Hydroxyacyl-[acyl-carrier protein] <=> trans-2,3-Dehydroacyl-[acyl-carrier protein]. (3R)-3-Hydroxyacyl-[acyl-carrier protein] <=> trans-2,3-Dehydroacyl-[acyl-carrier protein] + H2O (R10208, EC 4.2.1.59). Catalysed by 3-hydroxyacyl-[acyl-carrier-protein] dehydratase: Tpet_0127.
  UDP-N-acetylmuramoyl-L-alanine <=> UDP-N-acetylmuramoyl-L-alanyl-D-glutamate. ATP + UDP-N-acetylmuramoyl-L-alanine + D-Glutamate <=> ADP + Orthophosphate + UDP-N-acetylmuramoyl-L-alanyl-D-glutamate (R02783, EC 6.3.2.9). Catalysed by UDP-N-acetylmuramoylalanine--D-glutamate ligase: Tpet_0690.
  UDP-N-acetylmuramoyl-L-alanyl-gamma-D-glutamyl-L-lysine <=> UDPMurNAc(oyl-L-Ala-D-gamma-Glu-L-Lys-D-Ala-D-Ala). ATP + UDP-N-acetylmuramoyl-L-alanyl-gamma-D-glutamyl-L-lysine + D-Alanyl-D-alanine <=> ADP + Orthophosphate + UDPMurNAc(oyl-L-Ala-D-gamma-Glu-L-Lys-D-Ala-D-Ala) (R04573, EC 6.3.2.10). Catalysed by UDP-N-acetylmuramoyl-tripeptide--D-alanyl-D-alanine ligase: Tpet_0688.
  UDPMurNAc(oyl-L-Ala-D-gamma-Glu-L-Lys-D-Ala-D-Ala) <=> MurAc(oyl-L-Ala-D-gamma-Glu-L-Lys-D-Ala-D-Ala)-diphospho-undecaprenol. UDPMurNAc(oyl-L-Ala-D-gamma-Glu-L-Lys-D-Ala-D-Ala) + di-trans,poly-cis-Undecaprenyl phosphate <=> UMP + MurAc(oyl-L-Ala-D-gamma-Glu-L-Lys-D-Ala-D-Ala)-diphospho-undecaprenol (R05629, EC 2.7.8.13). Catalysed by phospho-N-acetylmuramoyl-pentapeptide-transferase: Tpet_0689.
  MurAc(oyl-L-Ala-D-gamma-Glu-L-Lys-D-Ala-D-Ala)-diphospho-undecaprenol <=> Undecaprenyl-diphospho-N-acetylmuramoyl-(N-acetylglucosamine)-L-alanyl-gamma-D-glutamyl-L-lysyl-D-alanyl-D-alanine. MurAc(oyl-L-Ala-D-gamma-Glu-L-Lys-D-Ala-D-Ala)-diphospho-undecaprenol + UDP-N-acetyl-alpha-D-glucosamine <=> Undecaprenyl-diphospho-N-acetylmuramoyl-(N-acetylglucosamine)-L-alanyl-gamma-D-glutamyl-L-lysyl-D-alanyl-D-alanine + UDP (R05662, EC 2.4.1.227). Catalysed by UDP-N-acetylglucosamine--N-acetylmuramyl-(pentapeptide) pyrophosphoryl-undecaprenol N-acetylglucosamine transferase: Tpet_0692.
  XTP <=> Xanthosine 5'-phosphate. XTP + H2O <=> Xanthosine 5'-phosphate + Diphosphate (R02720, EC 3.6.1.66). Catalysed by XTP/dITP diphosphohydrolase: Tpet_0766.
  Pantetheine <=> Pantetheine 4'-phosphate. ATP + Pantetheine <=> ADP + Pantetheine 4'-phosphate (R02971, EC 2.7.1.33). Catalysed by type III pantothenate kinase: Tpet_0044.
  3-Mercaptolactate <=> Mercaptopyruvate. 3-Mercaptolactate + NAD+ <=> Mercaptopyruvate + NADH + H+ (R03104, EC 1.1.1.27). Catalysed by L-lactate dehydrogenase: Tpet_0930.
  UDP-N-acetylmuramoyl-L-alanine <=> UDP-N-acetylmuramate. ATP + UDP-N-acetylmuramate + L-Alanine <=> ADP + Orthophosphate + UDP-N-acetylmuramoyl-L-alanine (R03193, EC 6.3.2.8). Catalysed by UDP-N-acetylmuramate--alanine ligase: Tpet_0693.
  3'-AMP <=> Adenosine. 3'-AMP + H2O <=> Adenosine + Orthophosphate (R01562, EC 3.1.3.6). Catalysed by 5'/3'-nucleotidase: Tpet_1129.
  3'-UMP <=> Uridine. 3'-UMP + H2O <=> Uridine + Orthophosphate (R01877, EC 3.1.3.6). Catalysed by 5'/3'-nucleotidase: Tpet_1129.
  Carbamate <=> Carbamoyl phosphate. ATP + Carbamate <=> ADP + Carbamoyl phosphate (R01395, EC 6.3.5.5). Catalysed by carbamoyl-phosphate synthase large subunit: Tpet_0363; carbamoyl-phosphate synthase small subunit: Tpet_0362.
  D-Allose 6-phosphate <=> D-Allulose 6-phosphate (R09030, EC 5.3.1.6). Catalysed by ribose 5-phosphate isomerase B: Tpet_1664.
  L-Selenocysteine <=> L-Alanine + Hydrogen selenide. L-Selenocysteine + Reduced acceptor <=> Hydrogen selenide + L-Alanine + Acceptor (R03599, EC 4.4.1.16). Catalysed by cysteine desulfurase / selenocysteine lyase: Tpet_1412.
  Glutaminyl-tRNA <=> L-Glutamyl-tRNA(Gln). Glutaminyl-tRNA + L-Glutamate + Orthophosphate + ADP <=> L-Glutamyl-tRNA(Gln) + L-Glutamine + ATP + H2O (R03905, EC 6.3.5.7). Catalysed by aspartyl-tRNA(Asn)/glutamyl-tRNA(Gln) amidotransferase subunit A: Tpet_1499; aspartyl-tRNA(Asn)/glutamyl-tRNA(Gln) amidotransferase subunit B: Tpet_1498; aspartyl-tRNA(Asn)/glutamyl-tRNA(Gln) amidotransferase subunit C: Tpet_0672.
  L-Glutamyl-tRNA(Gln) <=> L-Glutamate. ATP + L-Glutamate + tRNA(Gln) <=> AMP + Diphosphate + L-Glutamyl-tRNA(Gln) (R03651, EC 6.1.1.24). Catalysed by nondiscriminating glutamyl-tRNA synthetase: Tpet_1432.
  3'-CMP <=> Cytidine. 3'-CMP + H2O <=> Cytidine + Orthophosphate (R02370, EC 3.1.3.6). Catalysed by 5'/3'-nucleotidase: Tpet_1129.
  alpha-D-Galactosyl-(1->4)-beta-D-galactosyl-(1->4)-beta-D-glucosyl-(1<->1)-ceramide <=> Lactosylceramide. alpha-D-Galactosyl-(1->4)-beta-D-galactosyl-(1->4)-beta-D-glucosyl-(1<->1)-ceramide + H2O <=> D-Galactose + Lactosylceramide (R03618, EC 3.2.1.22). Catalysed by alpha-galactosidase: Tpet_1560.
  Selenohomocysteine <=> L-Selenomethionine. Selenohomocysteine + 5-Methyltetrahydropteroyltri-L-glutamate <=> L-Selenomethionine + Tetrahydropteroyltri-L-glutamate (R09365, EC 2.1.1.13, 2.1.1.14). Catalysed by 5-methyltetrahydrofolate--homocysteine methyltransferase: Tpet_0656; 5-methyltetrahydropteroyltriglutamate--homocysteine methyltransferase: Tpet_1489.
  L-Selenomethionine <=> Selenomethionyl-tRNA(Met). ATP + L-Selenomethionine + tRNA(Met) <=> AMP + Diphosphate + Selenomethionyl-tRNA(Met) (R04773, EC 6.1.1.10). Catalysed by methionyl-tRNA synthetase: Tpet_1659.
  D-Urobilinogen <=> Bilirubin beta-diglucuronide. Bilirubin beta-diglucuronide + 2 H2O + 3 Reduced acceptor <=> D-Urobilinogen + 2 D-Glucuronate + 3 Acceptor (R04979, EC 3.2.1.31). Catalysed by beta-glucuronidase: Tpet_0490, Tpet_1689.
  Guanosine 3'-phosphate <=> Guanosine. Guanosine 3'-phosphate + H2O <=> Guanosine + Orthophosphate (R02148, EC 3.1.3.6). Catalysed by 5'/3'-nucleotidase: Tpet_1129.
  L-Allothreonine <=> Glycine. L-Allothreonine <=> Glycine + Acetaldehyde (R06171, EC 4.1.2.48). Catalysed by threonine aldolase: Tpet_1039.
  1D-chiro-Inositol <=> 1-Keto-D-chiro-inositol. 1D-chiro-Inositol + NAD+ <=> 1-Keto-D-chiro-inositol + NADH + H+ (R09951, EC 1.1.1.369). Catalysed by myo-inositol 2-dehydrogenase / D-chiro-inositol 1-dehydrogenase: Tpet_0506.
  Linamarin <=> Acetone cyanohydrin. Linamarin + H2O <=> Acetone cyanohydrin + beta-D-Glucose (R10040, EC 3.2.1.21). Catalysed by beta-glucosidase: Tpet_0898; beta-glucosidase: Tpet_0952.
  Propane-1,2-diol <=> Hydroxyacetone. Propane-1,2-diol + NAD+ <=> Hydroxyacetone + NADH + H+ (R10717, EC 1.1.1.6). Catalysed by glycerol dehydrogenase: Tpet_0498.
  (S)-2-Aminobutanoate <=> 2-Oxobutanoate. (S)-2-Aminobutanoate + 2-Oxoglutarate <=> 2-Oxobutanoate + L-Glutamate (R10991, EC 2.6.1.42). Catalysed by branched-chain amino acid aminotransferase: Tpet_0096.
  Acyl-[acyl-carrier protein] <=> Acyl phosphate. Acyl-[acyl-carrier protein] + Orthophosphate <=> Acyl phosphate + Acyl-carrier protein (R12240, EC 2.3.1.274). Catalysed by phosphate acyltransferase: Tpet_0776.
  Daidzin <=> Daidzein. Daidzin + H2O <=> Daidzein + beta-D-Glucose (R13051, EC 3.2.1.21). Catalysed by beta-glucosidase: Tpet_0898; beta-glucosidase: Tpet_0952.
  Acyl-[acyl-carrier protein] + Malonyl-[acyl-carrier protein] <=> 3-Oxoacyl-[acyl-carrier protein] + CO2 + Acyl-carrier protein (R02768, EC 2.3.1.179). Catalysed by 3-oxoacyl-[acyl-carrier-protein] synthase II: Tpet_0126.

[Other genes on the map]
  Tpet_1175: ATP synthase F0, A subunit [K02108]
  Tpet_1177: ATP synthase F0, B subunit [K02109]
  Tpet_1176: ATP synthase F0, C subunit [K02110]
  Tpet_1179: ATP synthase F1, alpha subunit [K02111; EC 7.1.2.2, 7.2.2.1]
  Tpet_1181: ATP synthase F1, beta subunit [K02112; EC 7.1.2.2, 7.2.2.1]
  Tpet_1178: ATP synthase F1, delta subunit [K02113]
  Tpet_1182: H+-transporting two-sector ATPase, delta/epsilon subunit [K02114]
  Tpet_1180: ATP synthase F1, gamma subunit [K02115]
  Tpet_0057: Peptidoglycan glycosyltransferase [K03587; EC 3.4.16.4]
  Tpet_0041: glycosyl transferase, family 51 [K05366; EC 2.4.99.28, 3.4.16.4]
  Tpet_0327: peptidoglycan glycosyltransferase [K05515; EC 3.4.16.4]

[Modules complete in this genome]
  Valine/isoleucine biosynthesis, pyruvate => valine / 2-oxobutanoate => isoleucine (M00019)
  Cysteine biosynthesis, serine => cysteine (M00021)
  Tryptophan biosynthesis, chorismate => tryptophan (M00023)
  Histidine biosynthesis, PRPP => histidine (M00026)
  Ornithine biosynthesis, glutamate => ornithine (M00028)
  De novo purine biosynthesis, PRPP + glutamine => IMP (M00048)
  De novo pyrimidine biosynthesis, glutamine (+ PRPP) => UMP (M00051)
  Glucuronate degradation, glucuronate => pyruvate + glyceraldehyde-3P (M00061)
  C1-unit interconversion, prokaryotes (M00140)
  Glycolysis, core module involving three-carbon compounds (M00002)
  Pentose phosphate pathway (Pentose phosphate cycle) (M00004)
  PRPP biosynthesis, ribose-5P => PRPP (M00005)
  Pentose phosphate pathway, oxidative phase, glucose-6P => ribulose-5P (M00006)
  Glycolysis (Embden-Meyerhof pathway), glucose => pyruvate (M00001)
  NAD biosynthesis, aspartate => quinolinate => NAD (M00115)
  Pentose phosphate pathway, non-oxidative phase, fructose-6P => ribose-5P (M00007)
  Proline biosynthesis, glutamate => proline (M00015)
  Threonine biosynthesis, aspartate => homoserine => threonine (M00018)
  Coenzyme A biosynthesis, pantothenate => CoA (M00120)
  Glycine cleavage system (M00621)
  Galactose degradation, Leloir pathway, galactose => alpha-D-glucose-1P (M00632)
  UDP-Gal biosynthesis, Gal => UDP-Gal (M00554)
  Isoleucine biosynthesis, threonine => 2-oxobutanoate => isoleucine (M00570)
  F-type ATPase, prokaryotes and chloroplasts (M00157)
  Phosphate acetyltransferase-acetate kinase pathway, acetyl-CoA => acetate (M00579)
  Leucine biosynthesis, 2-oxoisovalerate => 2-oxoisocaproate (M00432)
  Fatty acid biosynthesis, elongation (M00083)
  Pyruvate oxidation, pyruvate => acetyl-CoA (M00307)
  Arginine biosynthesis, ornithine => arginine (M00844)
  Glycogen biosynthesis, glucose-1P => glycogen/starch (M00854)
  UDP-GlcNAc biosynthesis, prokaryotes, Fru-6P => UDP-GlcNAc (M00909)
  Pyridoxal phosphate biosynthesis, R5P + glyceraldehyde-3P + glutamine => pyridoxal-P (M00916)
  UDP-MurNAc biosynthesis, Fru-6P => UDP-MurNAc (M00995)
  GDP-Man biosynthesis, Fru-6P => GDP-Man (M01000)
